A KEGG organism pathway
Organism: Leptolyngbya sp. IPPAS B-1204 (Prokaryotes > Bacteria > Cyanobacteriota > Leptolyngbya)
Projected from a reference pathway through KEGG orthologs, so not all of it need apply to this organism.
Only part of this genome's gene assignments is listed here.

[Reactions]
  D-Glucose 1-phosphate => UDP-glucose. UTP + D-Glucose 1-phosphate <=> Diphosphate + UDP-glucose (R00289, EC 2.7.7.9). Catalysed by UTP---glucose-1-phosphate uridylyltransferase: EDM05_59740.
  D-Ribulose 5-phosphate <=> D-Xylulose 5-phosphate (R01529, EC 5.1.3.1). Catalysed by ribulose-phosphate 3-epimerase: rpe (EDM05_043600).

The pathway described above: Pentose and glucuronate interconversions - Leptolyngbya sp. IPPAS B-1204
KEGG pathway lepi00040
Class: Metabolism > Carbohydrate metabolism
